One subsystem of Generated by homology with MetaCyc database (JunGeng/Microbiota-D3), a genome-scale metabolic model of Lactobacillus johnsonii ATCC 33200: 6 reactions and 5 genes.

- L-serine + H4PteGlun <=> glycine + (-)CH2H4folate + H2O in the system. serine hydroxymethyltransferase;5,10-methylenetetrahydrofolate:glycine hydroxymethyltransferase (EC 2.1.2.1), encoded by WP_004895940.1.
- dUMP + (-)CH2H4folate => DIHYDROFOLATE-GLU-N + dTMP in the system. dTMP synthase;thymidylate synthase;5,10-methylenetetrahydrofolate:dUMP C-methyltransferase (EC 2.1.1.45), encoded by WP_004895239.1.
- (-)CH2H4folate + NADP+ <=> 5-10-METHENYL-THF-GLU-N + NADPH in the system. NADP-dependent methylene tetrahydrofolate dehydrogenase;NADP+-dependent methylenetetrahydrofolate dehydrogenase;NADP-dependent methylenetetrahydrofolate dehydrogenase;5,10-methylenetetrahydrofolate:NADP+ oxidoreductase (EC 1.5.1.5), encoded by WP_004894932.1 or WP_004895365.1.
- 5-10-METHENYL-THF-GLU-N + H2O => N5-Formyl-THF-Glu-N + H+ in the system. 5,10-methenyltetrahydrofolate hydrolase, encoded by WP_004895940.1.
- 5-10-METHENYL-THF-GLU-N + H2O <=> FORMYL-THF-GLU-N + H+ in the system. methenyl tetrahydrofolate cyclohydrolase;methenyltetrahydrofolate cyclohydrolase;5,10-methenyltetrahydrofolate 5-hydrolase (decyclizing);5,10-methenyl-tetrahydropteroyl-[gamma-Glu] 5-hydrolase (decyclizing) (EC 3.5.4.9), encoded by WP_004894932.1 or WP_004895365.1.
- ATP + formate + H4PteGlun <=> ADP + FORMYL-THF-GLU-N + phosphate in the system. formate--tetrahydrofolate ligase;formate:tetrahydrofolate ligase;formyltetrahydrofolate synthetase;formate:tetrahydropteroylpolyglutamate ligase;formate-tetrahydrofolate ligase (EC 6.3.4.3), encoded by WP_080545353.1.

Subsystem: folate transformations II